A KEGG organism pathway
Organism: Prochlorococcus marinus subsp. marinus CCMP1375 (Prokaryotes > Bacteria > Cyanobacteriota > Prochlorococcus)
Derived from the reference map by orthology, which does not show that the pathway is active here.

Genes
glyA (Pro_0290): Glycine/serine hydroxymethyltransferase [K00600; EC 2.1.2.1]
metH (Pro_0959): 5-methyltetrahydrofolate--homocysteine methyltransferase [K00548; EC 2.1.1.13]

This pathway is Folate transport and metabolism - Prochlorococcus marinus subsp. marinus CCMP1375.
KEGG pathway pma04981
Class: Organismal Systems > Digestive system
